Protein export - Chitinophaga sp. XS-30
KEGG pathway chit03060
Organism: Chitinophaga sp. XS-30 (Prokaryotes > Bacteria > Bacteroidota > Chitinophaga)
Projected from a reference pathway through KEGG orthologs, so not all of it need apply to this organism.
Class: Genetic Information Processing > Folding, sorting and degradation

The protein export is the active transport of proteins from the cytoplasm to the exterior of the cell, or to the periplasmic compartment in Gram-negative bacteria. The sec dependent pathway is the general protein export system that transports newly synthesized proteins into or across the cell membrane. The translocation channel is formed from a conserved trimeric membrane protein complex, called the Sec61/SecY complex. The twin-arginine translocation (Tat) pathway is another protein transport system that transports folded proteins in bacteria, archaea, and chloroplasts. Many Tat systems comprise three functionally different membrane proteins, TatA, TatB, and TatC, but TatA and TatE seem to have overlapping functions, with TatA having by far the more important role.

## Genes
  secY (FW415_22560): preprotein translocase subunit SecY [K03076]
  secE (FW415_22145): preprotein translocase subunit SecE [K03073]
  secG (FW415_20530): preprotein translocase subunit SecG [K03075]
  FW415_12820: protein translocase subunit SecDF [K12257]
  yajC (FW415_12770): preprotein translocase subunit YajC [K03210]
  yidC (FW415_08815): membrane protein insertase YidC [K03217]
  secA (FW415_24785): preprotein translocase subunit SecA [K03070; EC 7.4.2.8]
  FW415_01590: signal recognition particle protein [K03106; EC 3.6.5.4]
  ffs (FW415_22285): signal recognition particle sRNA small type [K01983]
  ftsY (FW415_18690): signal recognition particle-docking protein FtsY [K03110]
  FW415_01565: twin-arginine translocase TatA/TatE family subunit [K03116]
  tatC (FW415_02670): twin-arginine translocase subunit TatC [K03118]
  lepB (FW415_10420): signal peptidase I [K03100; EC 3.4.21.89]
  FW415_06320: lipoprotein signal peptidase [K03101; EC 3.4.23.36]
